Fructose and mannose metabolism in Staphylococcus epidermidis NIH05001
Subsystem of AGORA2 Staphylococcus epidermidis NIH05001, a genome-scale metabolic model of Staphylococcus epidermidis NIH05001, version 2.01. It holds 14 reactions and 25 genes.

1. ATP:erythritol 4-phosphotransferase
   ATP + Erythritol <=> ADP + D-Erythritol 4-phosphate  (cytosol)
   Genes: glpK [WP_001829522.1] or HMPREF9973_RS11635

2. D-Fructose 1-Phosphate D-Glyceraldehyde-3-Phosphate-Lyase, EC 4.1.2.13
   D-Fructose 1-phosphate <=> Dihydroxyacetone phosphate + D-Glyceraldehyde  (cytosol)
   Genes: HMPREF9973_RS08335
   Rhea 30854; KEGG R02568; MetaNetX MNXR99460

3. Triokinase, EC 2.7.1.28
   ATP + D-Glyceraldehyde => ADP + Glyceraldehyde 3-phosphate + H+  (cytosol)
   Genes: WP_002468850.1 or WP_002470186.1 or HMPREF9973_RS03390 or HMPREF9973_RS09050
   KEGG R01059; MetaNetX MNXR104940

4. Fucokinase, EC 2.7.1.52
   ATP + L-fucose => ADP + L-Fucose 1-phosphate + H+  (cytosol)
   Genes: HMPREF9973_RS04285 or pfkB [WP_002438878.1]
   MetaNetX MNXR99595

5. Hexokinase (D-Mannose:ATP), EC 2.7.1.1, 2.7.1.7
   ATP + D-Mannose => ADP + H+ + D-Mannose 6-phosphate  (cytosol)
   Rhea 11031; KEGG R01326; MetaNetX MNXR95795

6. Mannose-6-Phosphate Isomerase, EC 5.3.1.8
   D-Mannose 6-phosphate <=> D-Fructose 6-phosphate  (cytosol)
   Genes: (manA [WP_001831892.1] or EQW00_RS03985 [WP_002468316.1] or HMPREF9973_RS01090) or HMPREF9973_RS08240
   KEGG R01819; MetaNetX MNXR101382

7. ADP:D-fructose-6-phosphate 1-phosphotransferase
   ADP + D-Fructose 6-phosphate <=> AMP + D-Fructose 1,6-bisphosphate + H+  (cytosol)
   Genes: WP_001832325.1 or HMPREF9973_RS05045

8. ITP:D-fructose-6-phosphate 1-phosphotransferase
   D-Fructose 6-phosphate + ITP(3-) <=> D-Fructose 1,6-bisphosphate + H+ + IDP(3-)  (cytosol)
   Genes: HMPREF9973_RS01830 or HMPREF9973_RS01825 or EQW00_RS11005 [WP_001832278.1]

9. UTP:D-Fructose-6-Phosphate 1-Phosphotransferase
   D-Fructose 6-phosphate + UTP => D-Fructose 1,6-bisphosphate + H+ + UDP  (cytosol)
   Genes: EQW00_RS11005 [WP_001832278.1] or HMPREF9973_RS01825 or HMPREF9973_RS01830
   MetaNetX MNXR105312

10. Phosphomannomutase, EC 5.4.2.8
   D-Mannose 1-phosphate <=> D-Mannose 6-phosphate  (cytosol)
   Genes: HMPREF9973_RS05300
   Rhea 11143; KEGG R01818; MetaNetX MNXR101729

11. salicylaldehyde:NAD+ oxidoreductase
   H2O + NAD+ + Salicylaldehyde <=> 2 H+ + NADH + Salicylic acid, o-Hydroxybenzoic acid  (cytosol)
   Genes: HMPREF9973_RS07545 or EQW00_RS07295 [WP_001831123.1]

12. xylose isomerase, EC 5.3.1.5
   D-glucose <=> D-Fructose  (cytosol)
   Genes: HMPREF9973_RS01335 or WP_002504056.1
   MetaNetX MNXR93649

13. Hexokinase (D-Fructose:ATP), EC 2.7.1.1, 2.7.1.4
   ATP + D-Fructose => ADP + D-Fructose 6-phosphate + H+  (cytosol)
   Genes: HMPREF9973_RS07340 or WP_001830023.1
   KEGG R00867; MetaNetX MNXR100614

14. UTP:D-Tagatose 6-phosphate 1-phosphotransferase
   D-Tagatose 6-phosphate + UTP <=> H+ + D-Tagatose 1,6-biphosphate + UDP  (cytosol)
   Genes: HMPREF9973_RS01830 or EQW00_RS11005 [WP_001832278.1] or HMPREF9973_RS01825

Genes: WP_001832325.1, HMPREF9973_RS05045, glpK, HMPREF9973_RS11635, HMPREF9973_RS08335, HMPREF9973_RS04285, pfkB, HMPREF9973_RS07340, WP_001830023.1, HMPREF9973_RS01830, HMPREF9973_RS01825, EQW00_RS11005, manA, EQW00_RS03985, HMPREF9973_RS01090, HMPREF9973_RS08240, HMPREF9973_RS05300, HMPREF9973_RS07545, EQW00_RS07295, WP_002468850.1, WP_002470186.1, HMPREF9973_RS03390, HMPREF9973_RS09050, HMPREF9973_RS01335, WP_002504056.1